One subsystem of AGORA2 Acinetobacter baumannii TCDC AB0715, a genome-scale metabolic model of Acinetobacter baumannii TCDC AB0715, version 2.01: 4 reactions and 2 genes.

1. salicylate,NADH:oxygen oxidoreductase, EC 1.14.13.1
   4-Hydroxymethylsalicylate + 2 H+ + NADH + O2 -> 4-Hydroxymethylcatechol + CO2 + H2O + NAD+  (cytosol)
   Genes: Acinetobacter_baumannii_TCDC_AB0715__.RAST.CDS.3919

2. salicylate,NADH:oxygen oxidoreductase, EC 1.14.13.1
   2 H+ + m-Cresotic acid + NADH + O2 -> 4-Methylcatechol + CO2 + H2O + NAD+  (cytosol)
   Genes: Acinetobacter_baumannii_TCDC_AB0715__.RAST.CDS.3919

3. Acetyl-CoA:acetoacetyl-CoA transferase, alpha subunit (EC 2.8.3.8), EC 2.8.3.-
   Naphthyl-2-methyl-succinic acid + Succinyl-CoA <-> Naphthyl-2-methyl-succinyl-CoA + Succinate  (cytosol)
   Genes: Acinetobacter_baumannii_TCDC_AB0715__.RAST.CDS.2073 and unknown gene

4. salicylate,NADH:oxygen oxidoreductase, EC 1.14.13.1
   3-Methylsalicylate + 2 H+ + NADH + O2 -> 3-Methylcatechol + CO2 + H2O + NAD+  (cytosol)
   Genes: Acinetobacter_baumannii_TCDC_AB0715__.RAST.CDS.3919

Genes: Acinetobacter_baumannii_TCDC_AB0715__.RAST.CDS.3919, Acinetobacter_baumannii_TCDC_AB0715__.RAST.CDS.2073

Subsystem: Naphthalene degradation